AGORA2 Streptococcus agalactiae ILRI005: Peptide metabolism
Organism: Streptococcus agalactiae ILRI005
18 reactions and 4 genes.

1. Hydrolysis of L-alanyl-L-aspartate (ALAASP1c), EC 3.4.11.23
   L-alanyl-L-aspartate + H2O <-> L-alanine + L-aspartate  (cytosol)
   Genes: (MSA_RS04830 or WP_016480686.1) or (WP_016481167.1 or MSA_RS08835)
   MetaNetX MNXR63966

2. Hydrolysis of L-alanyl-L-glutamine (ALAGLN1c), EC 3.4.11.23
   L-alanyl-L-glutamine + H2O <-> L-alanine + L-glutamine  (cytosol)
   Genes: (MSA_RS04830 or WP_016480686.1) or (WP_016481167.1 or MSA_RS08835)
   MetaNetX MNXR63967

3. Hydrolysis of L-alanyl-L-glutamate (ALAGLU1c), EC 3.4.11.23
   L-alanyl-L-glutamate + H2O <-> L-alanine + L-glutamate  (cytosol)
   Genes: (WP_016480686.1 or MSA_RS04830) or (WP_016481167.1 or MSA_RS08835)
   MetaNetX MNXR46338

4. Hydrolysis of L-alanylglycine (ALAGLY1c), EC 3.4.11.23
   L-alanylglycine + H2O <-> L-alanine + Glycine  (cytosol)
   Genes: (WP_016480686.1 or MSA_RS04830) or (WP_016481167.1 or MSA_RS08835)
   MetaNetX MNXR63968

5. Hydrolysis of L-alanyl-L-histidine (ALAHIS1c), EC 3.4.11.23
   L-alanyl-L-histidine + H2O <-> L-alanine + L-histidine  (cytosol)
   Genes: (WP_016480686.1 or MSA_RS04830) or (MSA_RS08835 or WP_016481167.1)
   MetaNetX MNXR63969

6. Hydrolysis of L-alanyl-L-leucine (ALALEU1c), EC 3.4.11.23
   L-alanyl-L-leucine + H2O <-> L-alanine + L-leucine  (cytosol)
   Genes: (MSA_RS04830 or WP_016480686.1) or (MSA_RS08835 or WP_016481167.1)
   MetaNetX MNXR14387

7. Hydrolysis of L-alanyl-L-threonine (ALATHR1c), EC 3.4.11.23
   L-alanyl-L-threonine + H2O <-> L-alanine + L-threonine  (cytosol)
   Genes: (WP_016480686.1 or MSA_RS04830) or (WP_016481167.1 or MSA_RS08835)
   MetaNetX MNXR80879

8. Hydrolysis of L-methionyl-L-alanine (METALA1c), EC 3.4.11.23
   H2O + L-methionyl-L-alanine <-> L-alanine + L-methionine  (cytosol)
   Genes: (MSA_RS04830 or WP_016480686.1) or (WP_016481167.1 or MSA_RS08835)
   MetaNetX MNXR80876

9. Hydrolysis of Glycyl-L-methionine (GLYMET1c), EC 3.4.11.23
   Glycyl-L-methionine + H2O <-> Glycine + L-methionine  (cytosol)
   Genes: (WP_016480686.1 or MSA_RS04830) or (MSA_RS08835 or WP_016481167.1)
   MetaNetX MNXR63965

10. Hydrolysis of Glycyl-L-asparagine (GLYASN1c), EC 3.4.11.23
   Glycyl-L-asparagine + H2O <-> L-asparagine + Glycine  (cytosol)
   Genes: (WP_016480686.1 or MSA_RS04830) or (WP_016481167.1 or MSA_RS08835)
   MetaNetX MNXR63971

11. Hydrolysis of Glycyl-L-aspartate (GLYASP1c), EC 3.4.11.23
   Glycyl-L-aspartate + H2O <-> L-aspartate + Glycine  (cytosol)
   Genes: (MSA_RS04830 or WP_016480686.1) or (WP_016481167.1 or MSA_RS08835)
   MetaNetX MNXR63975

12. Hydrolysis of Glycyl-L-glutamine (GLYGLN1c), EC 3.4.11.23
   Glycyl-L-glutamine + H2O <-> L-glutamine + Glycine  (cytosol)
   Genes: (WP_016480686.1 or MSA_RS04830) or (MSA_RS08835 or WP_016481167.1)
   MetaNetX MNXR63972

13. Hydrolysis of Glycyl-L-glutamate (GLYGLU1c), EC 3.4.11.23
   Glycyl-L-glutamate + H2O <-> L-glutamate + Glycine  (cytosol)
   Genes: (MSA_RS04830 or WP_016480686.1) or (MSA_RS08835 or WP_016481167.1)
   MetaNetX MNXR63973

14. Hydrolysis of Glycylleucine (GLYLEUHYDROc), EC 3.4.11.2
   Glycylleucine + H2O <-> Glycine + L-leucine  (cytosol)
   Genes: (WP_016480686.1 or MSA_RS04830) or (MSA_RS08835 or WP_016481167.1)
   MetaNetX MNXR100349

15. Hydrolysis of Glycylphenylalanine (GLYPHEHYc), EC 3.4.11.2
   Glycylphenylalanine + H2O <-> Glycine + L-phenylalanine  (cytosol)
   Genes: (WP_016480686.1 or MSA_RS04830) or (WP_016481167.1 or MSA_RS08835)
   MetaNetX MNXR100357

16. Hydrolysis of Prolylglycine (GLYPROPRO1c), EC 3.4.13.18
   Glycylproline + H2O <-> Glycine + L-proline  (cytosol)
   Genes: (MSA_RS04830 or WP_016480686.1) or (MSA_RS08835 or WP_016481167.1)
   MetaNetX MNXR100360

17. Hydrolysis of Glycyl-L-tyrosine (GLYTYR1c), EC 3.4.11.23
   Glycyl-L-tyrosine + H2O <-> Glycine + L-tyrosine  (cytosol)
   Genes: (WP_016480686.1 or MSA_RS04830) or (MSA_RS08835 or WP_016481167.1)
   MetaNetX MNXR29607

18. Gly-Cys aminopeptidase (AMPTASEGC)
   Gly-Cys + H2O -> L-cysteine + Glycine  (cytosol)
   Genes: (MSA_RS04830 or WP_016480686.1) or (MSA_RS08835 or WP_016481167.1)
   MetaNetX MNXR29604